1407462.3 (emmamglass/Bacterial_Pathogens_GENRE_Database): Thiamine metabolism
Organism: Helicobacter pylori BM012A
10 reactions and 8 genes.
The model file names no subsystems; reactions are grouped by the subsystem or pathway that their identifiers have in BiGG, VMH, KEGG or MetaCyc, so a group may be only a fragment of its pathway.
Identifiers like heb:U063_1148 are KEGG genes, often of other species, which seem to stand in for this genome's matching genes.

- Toxopyrimidine + ATP <=> ADP + H+ + 4-Amino-5-phosphomethyl-2-methylpyrimidine in the cytosol. Hydroxymethylpyrimidine Kinase (Phosphorylating) (EC 2.7.1.49), encoded by heb:U063_1148.
- 4-Amino-5-phosphomethyl-2-methylpyrimidine + ATP <=> 4-Amino-2-methyl-5-diphosphomethylpyrimidine + ADP in the cytosol. Hydroxymethylpyrimidine Phosphokinase (EC 2.7.4.7), encoded by heb:U063_1148.
- H+ + 4-Methyl-5--2-phosphoethyl-thiazole + 4-Amino-2-methyl-5-diphosphomethylpyrimidine <=> PPi + Thiamine phosphate in the cytosol. Tmp-Ppase (EC 2.5.1.3), encoded by heb:U063_1147.
- Thiamine phosphate + ATP => ADP + TPP in the cytosol. ATP:thiamin-phosphate phosphotransferase (EC 2.7.4.16), encoded by vpr:Vpar_1042.
- Thiamin + ATP <=> TPP + AMP + H+ in the cytosol. Thiamine Pyrophosphokinase (EC 2.7.6.2), encoded by heb:U063_0317.
- H2O + TPP <=> Phosphate + H+ + Thiamine phosphate in the cytosol. Thiamin Diphosphate Phosphohydrolase (EC 3.6.1.15), encoded by psuu:Psuf_007680.
- H2O + Thiamine phosphate => Phosphate + H+ + Thiamin in the cytosol. Rxnqt-4191.D (EC 3.1.3.-, 3.1.3.100, 3.1.3.2), encoded by psuu:Psuf_007680.
- 4-Methyl-5--2-hydroxyethyl-thiazole + Toxopyrimidine => H2O + Thiamin in the cytosol. Thiamin Hydrolase (EC 3.5.99.2), encoded by heb:U063_0319.
- ATP + 4-Methyl-5--2-hydroxyethyl-thiazole <=> 4-Methyl-5--2-phosphoethyl-thiazole + ADP + H+ in the cytosol. Hydroxyethylthiazole Kinase (EC 2.7.1.50), encoded by heb:U063_1149.
- Pyruvate + H+ + Glyceraldehyde3-phosphate => CO2 + 1-deoxy-D-xylulose5-phosphate in the cytosol. 1-Deoxy-D-Xylulose-5-Phosphate Synthase (EC 2.2.1.7), encoded by heb:U063_1300.